One subsystem of Model Exported from COBRA Toolbox (emilpaulitz/PCM), a genome-scale metabolic model of an organism or community that the file does not name: 3 reactions and 9 genes.

1. alpha-D-Glucose 6-phosphate ketol-isomerase, EC 5.3.1.9
   alpha-D-Glucose 6-phosphate <-> D-Fructose 6-phosphate  (chloroplast)
   Genes: KI387_016264 or lcl_JAHRHJ020000003.1_prot_KAH9321625.1_1222

2. Phosphoglucomutase, EC 5.4.2.2
   beta-D-glucose 6-phosphate <-> Glucose 1-phosphate  (chloroplast)
   Genes: lcl_JAHRHJ020000005.1_prot_KAH9314075.1_621
   KEGG R08639

3. G1P adenylyltransferase, EC 2.7.7.27
   Adenosine 5-triphosphate + H+, proton + Glucose 1-phosphate -> Diphosphate, Pyrophosphate + ADP-Glucose  (chloroplast)
   Genes: (At1g05610 and At1g27680) or (At1g05610 and At2g21590) or (At1g05610 and At4g39210) or (At1g05610 and At5g19220) or (At1g27680 and lcl_JAHRHJ020000006.1_prot_KAH9312198.1_1921) or (At2g21590 and lcl_JAHRHJ020000006.1_prot_KAH9312198.1_1921) or (At4g39210 and lcl_JAHRHJ020000006.1_prot_KAH9312198.1_1921) or (At5g19220 and lcl_JAHRHJ020000006.1_prot_KAH9312198.1_1921)
   KEGG R00948

Genes: KI387_016264, lcl_JAHRHJ020000003.1_prot_KAH9321625.1_1222, lcl_JAHRHJ020000005.1_prot_KAH9314075.1_621, At1g05610, At1g27680, At2g21590, At4g39210, At5g19220, lcl_JAHRHJ020000006.1_prot_KAH9312198.1_1921

Subsystem: MetaCyc:starch biosynthesis